A KEGG organism pathway
Organism: Corynebacterium callunae (Prokaryotes > Bacteria > Actinomycetota > Corynebacterium) (part 3 of 6)
Genes are placed on KEGG's reference pathway by orthology. The organism may not use every step.

## Reaction sequence 27
2. GlcNAc-pyrophosphoryldecaprenol + dTDP-L-rhamnose <=> Rhamnosyl-N-acetyl-glucosaminyl-decaprenyl diphosphate. dTDP-L-rhamnose + GlcNAc-pyrophosphoryldecaprenol <=> dTDP + Rhamnosyl-N-acetyl-glucosaminyl-decaprenyl diphosphate (R12077, EC 2.4.1.289). Catalysed by N-acetylglucosaminyl-diphospho-decaprenol L-rhamnosyltransferase: H924_03345.
3. Rhamnosyl-N-acetyl-glucosaminyl-decaprenyl diphosphate + UDP-alpha-D-galactofuranose <=> Glycolipid 3. UDP-alpha-D-galactofuranose + Rhamnosyl-N-acetyl-glucosaminyl-decaprenyl diphosphate <=> UDP + Glycolipid 3 (R12078, EC 2.4.1.287). Catalysed by rhamnopyranosyl-N-acetylglucosaminyl-diphospho-decaprenol beta-1,3/1,4-galactofuranosyltransferase: H924_00920.
4. Glycolipid 3 <=> Glycolipid 4. UDP-alpha-D-galactofuranose + Glycolipid 3 <=> UDP + Glycolipid 4 (R12079, EC 2.4.1.287). Catalysed by rhamnopyranosyl-N-acetylglucosaminyl-diphospho-decaprenol beta-1,3/1,4-galactofuranosyltransferase: H924_00920.
5. Glycolipid 4 <=> Glycolipid 5. UDP-alpha-D-galactofuranose + Glycolipid 4 <=> UDP + Glycolipid 5 (R12080, EC 2.4.1.288). Catalysed by galactofuranosylgalactofuranosylrhamnosyl-N-acetylglucosaminyl-diphospho-decaprenol beta-1,5/1,6-galactofuranosyltransferase: H924_12120.

## Reaction sequence 28
1. IMP <=> N6-(1,2-Dicarboxyethyl)-AMP. GTP + IMP + L-Aspartate <=> GDP + Orthophosphate + N6-(1,2-Dicarboxyethyl)-AMP (R01135, EC 6.3.4.4). Catalysed by adenylosuccinate synthase: H924_11660.
2. N6-(1,2-Dicarboxyethyl)-AMP <=> AMP. N6-(1,2-Dicarboxyethyl)-AMP <=> Fumarate + AMP (R01083, EC 4.3.2.2). Catalysed by adenylosuccinate lyase: H924_10915.
3. AMP <=> ADP. ATP + AMP <=> 2 ADP (R00127, EC 2.7.4.3). Catalysed by adenylate kinase: adk (H924_02580).
4. ADP <=> ATP. ATP + NDP <=> ADP + Nucleoside triphosphate (R00331, EC 2.7.4.6). Catalysed by nucleoside-diphosphate kinase: ndk.

## Reaction sequence 29
1. alpha-D-Glucose <=> alpha-D-Glucose 6-phosphate. Reaction R01786 (H924_09210, H924_11145), as in step 1 of reaction sequence 6. Alternatively: Reaction R02189 (H924_07990), as in step 1 of reaction sequence 6.
2. alpha-D-Glucose 6-phosphate <=> D-Glucose 1-phosphate. D-Glucose 1-phosphate <=> alpha-D-Glucose 6-phosphate (R00959, EC 5.4.2.2). Catalysed by phosphoglucomutase: H924_10675.
3. D-Glucose 1-phosphate <=> UDP-glucose. UTP + D-Glucose 1-phosphate <=> Diphosphate + UDP-glucose (R00289, EC 2.7.7.9). Catalysed by UTP--glucose-1-phosphate uridylyltransferase: H924_01615, H924_04215.

## Reaction sequence 30
1. Catechol <=> cis,cis-Muconate. Catechol + Oxygen <=> cis,cis-Muconate (R00817, EC 1.13.11.1). Catalysed by catechol 1,2-dioxygenase: H924_10115.
2. cis,cis-Muconate <=> (S)-5-Oxo-2,5-dihydrofuran-2-acetate (R06989, EC 5.5.1.1). Catalysed by muconate cycloisomerase: H924_10110.
3. (S)-5-Oxo-2,5-dihydrofuran-2-acetate <=> 2-Oxo-2,3-dihydrofuran-5-acetate (R06990, EC 5.3.3.4). Catalysed by muconolactone D-isomerase: H924_10105.
4. 2-Oxo-2,3-dihydrofuran-5-acetate <=> 3-Oxoadipate. 2-Oxo-2,3-dihydrofuran-5-acetate + H2O <=> 3-Oxoadipate (R02991, EC 3.1.1.24). Catalysed by 3-oxoadipate enol-lactonase: H924_10070.

## Reaction sequence 31
1. 3-Methyl-2-oxobutanoic acid + Acetyl-CoA <=> alpha-Isopropylmalate. alpha-Isopropylmalate + CoA <=> Acetyl-CoA + 3-Methyl-2-oxobutanoic acid + H2O (R01213, EC 2.3.3.13). Catalysed by 2-isopropylmalate synthase: H924_01095.
2. alpha-Isopropylmalate => (2R,3S)-3-Isopropylmalate. alpha-Isopropylmalate <=> 2-Isopropylmaleate + H2O (R03968, EC 4.2.1.33). Catalysed by 3-isopropylmalate/(R)-2-methylmalate dehydratase large subunit: H924_06090; 3-isopropylmalate/(R)-2-methylmalate dehydratase small subunit: leuD (H924_06095). Then: (2R,3S)-3-Isopropylmalate <=> 2-Isopropylmaleate + H2O (R04001, EC 4.2.1.33). Catalysed by 3-isopropylmalate/(R)-2-methylmalate dehydratase large subunit: H924_06090; 3-isopropylmalate/(R)-2-methylmalate dehydratase small subunit: leuD.
3. (2R,3S)-3-Isopropylmalate <=> 4-Methyl-2-oxopentanoate. (2R,3S)-3-Isopropylmalate + NAD+ <=> (2S)-2-Isopropyl-3-oxosuccinate + NADH + H+ (R04426, EC 1.1.1.85). Catalysed by 3-isopropylmalate dehydrogenase: H924_05930. Then: 4-Methyl-2-oxopentanoate + CO2 <=> (2S)-2-Isopropyl-3-oxosuccinate (R01652). Non-enzymatic.

## Reaction sequence 32
1. D-Glucose 1-phosphate <=> dTDP-glucose. dTTP + D-Glucose 1-phosphate <=> Diphosphate + dTDP-glucose (R02328, EC 2.7.7.24). Catalysed by glucose-1-phosphate thymidylyltransferase: H924_01450.
2. dTDP-glucose <=> dTDP-4-oxo-6-deoxy-D-glucose. dTDP-glucose <=> dTDP-4-oxo-6-deoxy-D-glucose + H2O (R06513, EC 4.2.1.46). Catalysed by dTDP-glucose 4,6-dehydratase: H924_01460.
3. dTDP-4-oxo-6-deoxy-D-glucose <=> dTDP-4-dehydro-beta-L-rhamnose (R06514, EC 5.1.3.13). Catalysed by dTDP-4-dehydrorhamnose 3,5-epimerase/reductase: H924_01455.
4. dTDP-4-dehydro-beta-L-rhamnose <=> dTDP-L-rhamnose. dTDP-L-rhamnose + NADP+ <=> dTDP-4-dehydro-beta-L-rhamnose + NADPH + H+ (R02777, EC 1.1.1.133). Catalysed by dTDP-4-dehydrorhamnose 3,5-epimerase/reductase: H924_01455.

## Reaction sequence 33
1. Octanoyl-[acp] <=> [Lipoyl-carrier protein E2]-N6-octanoyl-L-lysine. Octanoyl-[acp] + Lipoyl-carrier protein E2 <=> [Lipoyl-carrier protein E2]-N6-octanoyl-L-lysine + Acyl-carrier protein (R12427, EC 2.3.1.181). Catalysed by lipoyl(octanoyl) transferase: H924_09305.
2. [Lipoyl-carrier protein E2]-N6-octanoyl-L-lysine <=> Enzyme N6-(dihydrolipoyl)lysine. [Lipoyl-carrier protein E2]-N6-octanoyl-L-lysine + [Fe-S] cluster scaffold protein carrying a [4Fe-4S]2+ cluster + 2 S-Adenosyl-L-methionine + 2 Reduced [2Fe-2S] ferredoxin + 8 H+ <=> Enzyme N6-(dihydrolipoyl)lysine + [Fe-S] cluster scaffold protein + 2 Hydrogen sulfide + 4 Fe2+ + 2 L-Methionine + 2 5'-Deoxyadenosine + 2 Oxidized [2Fe-2S] ferredoxin (R12423, EC 2.8.1.8). Catalysed by lipoyl synthase: H924_09310.
3. From the substrate of step 1: Octanoyl-[acp] <=> [Glycine cleavage system H]-N6-octanoyl-L-lysine. Octanoyl-[acp] + Glycine cleavage system H <=> [Glycine cleavage system H]-N6-octanoyl-L-lysine + Acyl-carrier protein (R12428, EC 2.3.1.181). Catalysed by lipoyl(octanoyl) transferase: H924_09305.
4. [Glycine cleavage system H]-N6-octanoyl-L-lysine <=> Dihydrolipoylprotein. [Glycine cleavage system H]-N6-octanoyl-L-lysine + [Fe-S] cluster scaffold protein carrying a [4Fe-4S]2+ cluster + 2 S-Adenosyl-L-methionine + 2 Reduced [2Fe-2S] ferredoxin + 8 H+ <=> Dihydrolipoylprotein + [Fe-S] cluster scaffold protein + 2 Hydrogen sulfide + 4 Fe2+ + 2 L-Methionine + 2 5'-Deoxyadenosine + 2 Oxidized [2Fe-2S] ferredoxin (R12424, EC 2.8.1.8). Catalysed by lipoyl synthase: H924_09310.

## Reaction sequence 34
1. 5-(2-Hydroxyethyl)-4-methylthiazole <=> 4-Methyl-5-(2-phosphooxyethyl)thiazole. ATP + 5-(2-Hydroxyethyl)-4-methylthiazole <=> ADP + 4-Methyl-5-(2-phosphooxyethyl)thiazole (R04448, EC 2.7.1.50). Catalysed by hydroxyethylthiazole kinase: H924_06715.
2. New starting compound: 4-Amino-5-hydroxymethyl-2-methylpyrimidine <=> 4-Amino-2-methyl-5-(phosphooxymethyl)pyrimidine. ATP + 4-Amino-5-hydroxymethyl-2-methylpyrimidine <=> ADP + 4-Amino-2-methyl-5-(phosphooxymethyl)pyrimidine (R03471, EC 2.7.1.49). Catalysed by hydroxymethylpyrimidine kinase / phosphomethylpyrimidine kinase / thiamine-phosphate diphosphorylase: H924_06710.
3. 4-Amino-2-methyl-5-(phosphooxymethyl)pyrimidine <=> 4-Amino-5-hydroxymethyl-2-methylpyrimidine diphosphate. ATP + 4-Amino-2-methyl-5-(phosphooxymethyl)pyrimidine <=> ADP + 4-Amino-5-hydroxymethyl-2-methylpyrimidine diphosphate (R04509, EC 2.7.4.7). Catalysed by hydroxymethylpyrimidine kinase / phosphomethylpyrimidine kinase / thiamine-phosphate diphosphorylase: H924_06710.
4. 4-Amino-5-hydroxymethyl-2-methylpyrimidine diphosphate + 4-Methyl-5-(2-phosphooxyethyl)thiazole <=> Thiamin monophosphate. 4-Amino-5-hydroxymethyl-2-methylpyrimidine diphosphate + 4-Methyl-5-(2-phosphooxyethyl)thiazole <=> Diphosphate + Thiamin monophosphate (R03223, EC 2.5.1.3). Catalysed by thiamine-phosphate pyrophosphorylase: thiE (H924_08620); hydroxymethylpyrimidine kinase / phosphomethylpyrimidine kinase / thiamine-phosphate diphosphorylase: H924_06710.

## Reaction sequence 35
1. 3-Phospho-D-glycerate <=> 3-Phosphonooxypyruvate. 3-Phospho-D-glycerate + NAD+ <=> 3-Phosphonooxypyruvate + NADH + H+ (R01513, EC 1.1.1.95). Catalysed by D-3-phosphoglycerate dehydrogenase / 2-oxoglutarate reductase: H924_05925.
2. 3-Phosphonooxypyruvate <=> O-Phospho-L-serine. O-Phospho-L-serine + 2-Oxoglutarate <=> 3-Phosphonooxypyruvate + L-Glutamate (R04173, EC 2.6.1.52). Catalysed by phosphoserine aminotransferase: H924_03990.
3. O-Phospho-L-serine <=> L-Serine. O-Phospho-L-serine + H2O <=> L-Serine + Orthophosphate (R00582, EC 3.1.3.3). Catalysed by phosphoserine phosphatase: H924_10600.

## Reaction sequence 36
1. Dimethylallyl diphosphate + Isopentenyl diphosphate <=> Geranyl diphosphate. Dimethylallyl diphosphate + Isopentenyl diphosphate <=> Diphosphate + Geranyl diphosphate (R01658, EC 2.5.1.1). Catalysed by geranylgeranyl diphosphate synthase, type I: H924_09150; geranylgeranyl diphosphate synthase, type II: H924_00320.
2. Geranyl diphosphate + Isopentenyl diphosphate <=> trans,trans-Farnesyl diphosphate. Geranyl diphosphate + Isopentenyl diphosphate <=> Diphosphate + trans,trans-Farnesyl diphosphate (R02003, EC 2.5.1.10). Catalysed by geranylgeranyl diphosphate synthase, type I: H924_09150; geranylgeranyl diphosphate synthase, type II: H924_00320.
3. trans,trans-Farnesyl diphosphate + Isopentenyl diphosphate <=> Geranylgeranyl diphosphate. trans,trans-Farnesyl diphosphate + Isopentenyl diphosphate <=> Diphosphate + Geranylgeranyl diphosphate (R02061, EC 2.5.1.29). Catalysed by geranylgeranyl diphosphate synthase, type I: H924_09150; geranylgeranyl diphosphate synthase, type II: H924_00320.

## Reaction sequence 37
1. L-Glutamate <=> L-Glutamyl 5-phosphate. ATP + L-Glutamate <=> ADP + L-Glutamyl 5-phosphate (R00239, EC 2.7.2.11). Catalysed by glutamate 5-kinase: H924_09925.
2. L-Glutamyl 5-phosphate <=> L-Glutamate 5-semialdehyde. L-Glutamate 5-semialdehyde + Orthophosphate + NADP+ <=> L-Glutamyl 5-phosphate + NADPH + H+ (R03313, EC 1.2.1.41). Catalysed by glutamate-5-semialdehyde dehydrogenase: proA (H924_09915).
3. L-Glutamate 5-semialdehyde <=> (S)-1-Pyrroline-5-carboxylate. L-Glutamate 5-semialdehyde <=> (S)-1-Pyrroline-5-carboxylate + H2O (R03314). Non-enzymatic.
4. (S)-1-Pyrroline-5-carboxylate <=> L-Proline. L-Proline + NADP+ <=> (S)-1-Pyrroline-5-carboxylate + NADPH + H+ (R01251, EC 1.5.1.2). Catalysed by pyrroline-5-carboxylate reductase: H924_01795.

## Reaction sequence 38
1. Carbamoyl phosphate + L-Ornithine <=> L-Citrulline. Carbamoyl phosphate + L-Ornithine <=> Orthophosphate + L-Citrulline (R01398, EC 2.1.3.3). Catalysed by ornithine carbamoyltransferase: H924_06460.
2. L-Citrulline + L-Aspartate <=> N-(L-Arginino)succinate. ATP + L-Citrulline + L-Aspartate <=> AMP + Diphosphate + N-(L-Arginino)succinate (R01954, EC 6.3.4.5). Catalysed by argininosuccinate synthase: H924_06470.
3. N-(L-Arginino)succinate <=> L-Arginine + Fumarate. N-(L-Arginino)succinate <=> Fumarate + L-Arginine (R01086, EC 4.3.2.1). Catalysed by argininosuccinate lyase: H924_06475.

## Reaction sequence 39
1. D-Fructose 6-phosphate <=> D-Mannose 6-phosphate. D-Mannose 6-phosphate <=> D-Fructose 6-phosphate (R00772, EC 5.3.1.8). Catalysed by mannose-6-phosphate isomerase: H924_03380.
2. D-Mannose 6-phosphate <=> D-Mannose 1-phosphate (R01818, EC 5.4.2.8). Catalysed by phosphomannomutase: H924_03180, manB (H924_03370).
3. D-Mannose 1-phosphate <=> GDP-mannose. GTP + D-Mannose 1-phosphate <=> Diphosphate + GDP-mannose (R00885, EC 2.7.7.13). Catalysed by mannose-1-phosphate guanylyltransferase: H924_03350.

## Reaction sequence 40
1. L-Serine <=> O-Acetyl-L-serine. L-Serine + Acetyl-CoA <=> O-Acetyl-L-serine + CoA (R00586, EC 2.3.1.30). Catalysed by serine O-acetyltransferase: H924_10740.
2. O-Acetyl-L-serine + Hydrogen sulfide <=> L-Cysteine. O-Acetyl-L-serine + Hydrogen sulfide <=> L-Cysteine + Acetate (R00897, EC 2.5.1.47). Catalysed by cysteine synthase: H924_10735.

## Reaction sequence 41
1. Acetyl-CoA <=> Acetyl phosphate. Acetyl-CoA + Orthophosphate <=> CoA + Acetyl phosphate (R00230, EC 2.3.1.8). Catalysed by phosphate acetyltransferase: eutD (H924_11640).
2. Acetyl phosphate <=> Acetate. ATP + Acetate <=> ADP + Acetyl phosphate (R00315, EC 2.7.2.1). Catalysed by acetate kinase: H924_11635.

## Reaction sequence 42
1. L-Proline <=> (S)-1-Pyrroline-5-carboxylate. L-Proline + Quinone <=> (S)-1-Pyrroline-5-carboxylate + Hydroquinone (R01253, EC 1.5.5.2). Catalysed by RHH-type transcriptional regulator, proline utilization regulon repressor / proline dehydrogenase / delta 1-pyrroline-5-carboxylate dehydrogenase: H924_00615.
2. (S)-1-Pyrroline-5-carboxylate <=> L-Glutamate 5-semialdehyde. L-Glutamate 5-semialdehyde <=> (S)-1-Pyrroline-5-carboxylate + H2O (R03314). Non-enzymatic.
3. L-Glutamate 5-semialdehyde <=> L-Glutamate. L-Glutamate 5-semialdehyde + NADP+ + H2O <=> L-Glutamate + NADPH + H+ (R13148, EC 1.2.1.88). Catalysed by RHH-type transcriptional regulator, proline utilization regulon repressor / proline dehydrogenase / delta 1-pyrroline-5-carboxylate dehydrogenase: H924_00615.

## Reaction sequence 43
1. UDP-glucose <=> UDP-alpha-D-galactose (R00291, EC 5.1.3.2). Catalysed by UDP-glucose 4-epimerase: H924_01375, H924_08045.
2. UDP-alpha-D-galactose <=> UDP-alpha-D-galactofuranose (R00505, EC 5.4.99.9). Catalysed by UDP-galactopyranose mutase: H924_12140.

## Reaction sequence 44 (genes listed for only part of it)
1. Acetyl-CoA + Oxaloacetate <=> Citrate. Citrate + CoA <=> Acetyl-CoA + H2O + Oxaloacetate (R00351, EC 2.3.3.1, 2.3.3.5). Catalysed by citrate synthase: gltA (H924_03995); 2-methylcitrate synthase: H924_04910.
2. Citrate <=> Isocitrate. Reaction R01325 then R01900 or R01324. No gene is listed for this step.
3. Isocitrate <=> 2-Oxoglutarate. Isocitrate + NADP+ <=> Oxalosuccinate + NADPH + H+ (R01899, EC 1.1.1.42). Catalysed by isocitrate dehydrogenase: H924_03070. Then: Oxalosuccinate <=> 2-Oxoglutarate + CO2 (R00268, EC 1.1.1.42). Catalysed by isocitrate dehydrogenase: H924_03070. Alternatively: Isocitrate + NADP+ <=> 2-Oxoglutarate + CO2 + NADPH + H+ (R00267, EC 1.1.1.42). Catalysed by isocitrate dehydrogenase: H924_03070.
4. 2-Oxoglutarate + Enzyme N6-(lipoyl)lysine => [Dihydrolipoyllysine-residue succinyltransferase] S-succinyldihydrolipoyllysine. Reaction R00621 (kgd), as in step 1 of reaction sequence 16. Then: Reaction R03316 (kgd), as in step 1 of reaction sequence 16. Alternatively: Reaction R01700 (kgd), as in step 1 of reaction sequence 16.
5. [Dihydrolipoyllysine-residue succinyltransferase] S-succinyldihydrolipoyllysine => Succinyl-CoA + Enzyme N6-(dihydrolipoyl)lysine. Reaction R02570 (kgd), as in step 2 of reaction sequence 16.
6. Enzyme N6-(dihydrolipoyl)lysine <=> Enzyme N6-(lipoyl)lysine. Reaction R07618 (H924_01610), as in step 3 of reaction sequence 16.
7. Succinyl-CoA <=> Succinate. Reaction R00405 (H924_10750, sucC), as in step 4 of reaction sequence 16. Alternatively: Reaction R10343 (H924_10770), as in step 4 of reaction sequence 16.
8. Succinate <=> Fumarate. Reaction R02164 (sdhA, H924_01645, H924_01635), as in step 5 of reaction sequence 16.
9. Fumarate <=> (S)-Malate. Reaction R01082 (fumC), as in step 6 of reaction sequence 16.
10. (S)-Malate <=> Oxaloacetate. Reaction R00342 (H924_10025), as in step 7 of reaction sequence 16. Alternatively: Reaction R00361 (H924_08435), as in step 7 of reaction sequence 16.

## Reaction sequence 45 (genes listed for only part of it)
1. L-Glutamate <=> L-Glutamyl-tRNA(Glu). tRNA(Glu) + L-Glutamate + ATP <=> L-Glutamyl-tRNA(Glu) + Diphosphate + AMP (R05578, EC 6.1.1.17). Catalysed by glutamyl-tRNA synthetase: H924_01010, gltX (H924_05970).
2. L-Glutamyl-tRNA(Glu) <=> (S)-4-Amino-5-oxopentanoate. Reaction R04109 (hemA), as in step 1 of reaction sequence 12.
3. (S)-4-Amino-5-oxopentanoate <=> 5-Aminolevulinate. Reaction R02272 (H924_01890), as in step 2 of reaction sequence 12.
4. 5-Aminolevulinate <=> Porphobilinogen. Reaction R00036 (H924_01860), as in step 3 of reaction sequence 12.
5. Porphobilinogen <=> Hydroxymethylbilane. Reaction R00084 (hemC), as in step 4 of reaction sequence 12.
6. Hydroxymethylbilane <=> Uroporphyrinogen III. Reaction R03165 (H924_01850), as in step 5 of reaction sequence 12.
7. Uroporphyrinogen III <=> Coproporphyrinogen III. Reaction R03197 (hemE), as in step 6 of reaction sequence 12.
8. Coproporphyrinogen III <=> Protoporphyrinogen IX. Reaction R03220 or R06895. No gene is listed for this step.
9. Protoporphyrinogen IX <=> Protoporphyrin. Protoporphyrinogen IX + 3 Oxygen <=> Protoporphyrin + 3 Hydrogen peroxide (R03222, EC 1.3.3.4). Catalysed by protoporphyrinogen/coproporphyrinogen III oxidase: H924_01885.
10. Protoporphyrin <=> Heme. Protoporphyrin + Fe2+ <=> Heme + 2 H+ (R00310, EC 4.98.1.1). Catalysed by protoporphyrin/coproporphyrin ferrochelatase: hemH.

## Reaction sequence 46 (genes listed for only part of it)
1. GTP <=> 2,5-Diamino-6-(5-phospho-D-ribosylamino)pyrimidin-4(3H)-one. GTP + 4 H2O <=> Formate + 2,5-Diamino-6-(5-phospho-D-ribosylamino)pyrimidin-4(3H)-one + 2 Orthophosphate (R00425, EC 3.5.4.25). Catalysed by 3,4-dihydroxy 2-butanone 4-phosphate synthase / GTP cyclohydrolase II: H924_07545.
2. 2,5-Diamino-6-(5-phospho-D-ribosylamino)pyrimidin-4(3H)-one <=> 5-Amino-6-(5'-phosphoribosylamino)uracil. 2,5-Diamino-6-(5-phospho-D-ribosylamino)pyrimidin-4(3H)-one + H2O <=> 5-Amino-6-(5'-phosphoribosylamino)uracil + Ammonia (R03459, EC 3.5.4.26). Catalysed by diaminohydroxyphosphoribosylaminopyrimidine deaminase / 5-amino-6-(5-phosphoribosylamino)uracil reductase: H924_07555.
3. 5-Amino-6-(5'-phosphoribosylamino)uracil <=> 5-Amino-6-(5'-phospho-D-ribitylamino)uracil. 5-Amino-6-(5'-phospho-D-ribitylamino)uracil + NADP+ <=> 5-Amino-6-(5'-phosphoribosylamino)uracil + NADPH + H+ (R03458, EC 1.1.1.193). Catalysed by diaminohydroxyphosphoribosylaminopyrimidine deaminase / 5-amino-6-(5-phosphoribosylamino)uracil reductase: H924_07555.
4. 5-Amino-6-(5'-phospho-D-ribitylamino)uracil <=> 5-Amino-6-(1-D-ribitylamino)uracil. Reaction R07280. No gene is listed for this step.
5. New starting compound: D-Ribulose 5-phosphate <=> L-3,4-Dihydroxybutan-2-one 4-phosphate. D-Ribulose 5-phosphate <=> L-3,4-Dihydroxybutan-2-one 4-phosphate + Formate (R07281, EC 4.1.99.12). Catalysed by 3,4-dihydroxy 2-butanone 4-phosphate synthase / GTP cyclohydrolase II: H924_07545.
6. 5-Amino-6-(1-D-ribitylamino)uracil + L-3,4-Dihydroxybutan-2-one 4-phosphate <=> 6,7-Dimethyl-8-(D-ribityl)lumazine. 5-Amino-6-(1-D-ribitylamino)uracil + L-3,4-Dihydroxybutan-2-one 4-phosphate <=> 6,7-Dimethyl-8-(D-ribityl)lumazine + 2 H2O + Orthophosphate (R04457, EC 2.5.1.78). Catalysed by 6,7-dimethyl-8-ribityllumazine synthase: ribH (H924_07540).
7. 6,7-Dimethyl-8-(D-ribityl)lumazine <=> Riboflavin. 2 6,7-Dimethyl-8-(D-ribityl)lumazine <=> Riboflavin + 5-Amino-6-(1-D-ribitylamino)uracil (R00066, EC 2.5.1.9). Catalysed by riboflavin synthase: H924_07550.
8. Riboflavin <=> FMN. ATP + Riboflavin <=> ADP + FMN (R00549, EC 2.7.1.26). Catalysed by riboflavin kinase / FMN adenylyltransferase: H924_08315.
9. FMN <=> FAD. ATP + FMN <=> Diphosphate + FAD (R00161, EC 2.7.7.2). Catalysed by riboflavin kinase / FMN adenylyltransferase: H924_08315.

## Reaction sequence 47 (genes listed for only part of it)
1. Chorismate <=> Isochorismate (R01717, EC 5.4.4.2). Catalysed by isochorismate synthase: H924_05965.
2. Isochorismate <=> 2-Succinyl-5-enolpyruvyl-6-hydroxy-3-cyclohexene-1-carboxylate. Isochorismate + 2-Oxoglutarate <=> 2-Succinyl-5-enolpyruvyl-6-hydroxy-3-cyclohexene-1-carboxylate + CO2 (R08165, EC 2.2.1.9). Catalysed by 2-succinyl-5-enolpyruvyl-6-hydroxy-3-cyclohexene-1-carboxylate synthase: H924_01990.
3. 2-Succinyl-5-enolpyruvyl-6-hydroxy-3-cyclohexene-1-carboxylate <=> (1R,6R)-6-Hydroxy-2-succinylcyclohexa-2,4-diene-1-carboxylate. Reaction R08166. No gene is listed for this step.
4. (1R,6R)-6-Hydroxy-2-succinylcyclohexa-2,4-diene-1-carboxylate <=> 2-Succinylbenzoate. 2-Succinylbenzoate + H2O <=> (1R,6R)-6-Hydroxy-2-succinylcyclohexa-2,4-diene-1-carboxylate (R04031, EC 4.2.1.113). Catalysed by o-succinylbenzoate synthase: H924_01985.
5. 2-Succinylbenzoate <=> 2-Succinylbenzoyl-CoA. ATP + 2-Succinylbenzoate + CoA <=> AMP + Diphosphate + 2-Succinylbenzoyl-CoA (R04030, EC 6.2.1.26). Catalysed by o-succinylbenzoate---CoA ligase: H924_01945.
6. 2-Succinylbenzoyl-CoA <=> 1,4-Dihydroxy-2-naphthoyl-CoA. 2-Succinylbenzoyl-CoA <=> 1,4-Dihydroxy-2-naphthoyl-CoA + H2O (R07263, EC 4.1.3.36). Catalysed by naphthoate synthase: H924_01970.
7. 1,4-Dihydroxy-2-naphthoyl-CoA <=> 1,4-Dihydroxy-2-naphthoate. Reaction R07262. No gene is listed for this step.
8. 1,4-Dihydroxy-2-naphthoate + all-trans-Polyprenyl diphosphate <=> Demethylmenaquinol. all-trans-Polyprenyl diphosphate + 1,4-Dihydroxy-2-naphthoate <=> Demethylmenaquinol + Diphosphate + CO2 (R10757, EC 2.5.1.74). Catalysed by 1,4-dihydroxy-2-naphthoate polyprenyltransferase: H924_01935.
9. Demethylmenaquinol <=> Menaquinol. Demethylmenaquinol + S-Adenosyl-L-methionine <=> Menaquinol + S-Adenosyl-L-homocysteine (R09736, EC 2.1.1.163). Catalysed by demethylmenaquinone methyltransferase / 2-methoxy-6-polyprenyl-1,4-benzoquinol methylase: ubiE (H924_02010).

## Reaction sequence 48 (genes listed for only part of it)
1. Oxaloacetate + Propanoyl-CoA <=> 2-Methylcitrate. 2-Methylcitrate + CoA <=> Propanoyl-CoA + Oxaloacetate + H2O (R00931, EC 2.3.3.5). Catalysed by 2-methylcitrate synthase: H924_04910.
2. 2-Methylcitrate <=> 2-Methyl-trans-aconitate. Reaction R11263. No gene is listed for this step.
3. 2-Methyl-trans-aconitate <=> (Z)-But-2-ene-1,2,3-tricarboxylate. Reaction R11264. No gene is listed for this step.
Alternative to steps 2-3: 2-Methylcitrate <=> (Z)-But-2-ene-1,2,3-tricarboxylate. 2-Methylcitrate <=> (Z)-But-2-ene-1,2,3-tricarboxylate + H2O (R04424, EC 4.2.1.79). Catalysed by 2-methylcitrate dehydratase: H924_04920.
4. (Z)-But-2-ene-1,2,3-tricarboxylate <=> (2S,3R)-3-Hydroxybutane-1,2,3-tricarboxylate. Reaction R04425. No gene is listed for this step.
5. (2S,3R)-3-Hydroxybutane-1,2,3-tricarboxylate <=> Succinate. (2S,3R)-3-Hydroxybutane-1,2,3-tricarboxylate <=> Pyruvate + Succinate (R00409, EC 4.1.3.30). Catalysed by isocitrate/methylisocitrate lyase: H924_09795; methylisocitrate lyase: H924_04915.
6. Succinate <=> Fumarate. Reaction R02164 (sdhA, H924_01645, H924_01635), as in step 5 of reaction sequence 16.
7. Fumarate <=> (S)-Malate. Reaction R01082 (fumC), as in step 6 of reaction sequence 16.
8. (S)-Malate <=> Oxaloacetate. Reaction R00342 (H924_10025), as in step 7 of reaction sequence 16. Alternatively: Reaction R00361 (H924_08435), as in step 7 of reaction sequence 16.

## Reaction sequence 49
1. L-Glutamine <=> Carbamoyl phosphate. 2 ATP + L-Glutamine + HCO3- + H2O <=> 2 ADP + Orthophosphate + L-Glutamate + Carbamoyl phosphate (R00575, EC 6.3.5.5). Catalysed by carbamoyl-phosphate synthase large subunit: H924_01520, carB (H924_07615); carbamoyl-phosphate synthase small subunit: H924_07620.
2. Carbamoyl phosphate <=> N-Carbamoyl-L-aspartate. Carbamoyl phosphate + L-Aspartate <=> Orthophosphate + N-Carbamoyl-L-aspartate (R01397, EC 2.1.3.2). Catalysed by aspartate carbamoyltransferase catalytic subunit: pyrB (H924_07630).
3. N-Carbamoyl-L-aspartate <=> (S)-Dihydroorotate. (S)-Dihydroorotate + H2O <=> N-Carbamoyl-L-aspartate (R01993, EC 3.5.2.3). Catalysed by dihydroorotase: pyrC (H924_07625).
4. (S)-Dihydroorotate <=> Orotate. (S)-Dihydroorotate + Quinone <=> Orotate + Hydroquinone (R01868, EC 1.3.5.2). Catalysed by dihydroorotate dehydrogenase: H924_06955.
5. Orotate + 5-Phospho-alpha-D-ribose 1-diphosphate <=> Orotidine 5'-phosphate. Orotidine 5'-phosphate + Diphosphate <=> Orotate + 5-Phospho-alpha-D-ribose 1-diphosphate (R01870, EC 2.4.2.10). Catalysed by orotate phosphoribosyltransferase: pyrE (H924_11690).
6. Orotidine 5'-phosphate <=> UMP. Orotidine 5'-phosphate <=> UMP + CO2 (R00965, EC 4.1.1.23). Catalysed by orotidine-5'-phosphate decarboxylase: pyrF (H924_07610).

## Reaction sequence 50 (genes listed for only part of it)
1. Sulfur-carrier protein <=> Adenylyl-[sulfur-carrier protein]. Reaction R07459. No gene is listed for this step.
2. Adenylyl-[sulfur-carrier protein] <=> Thiocarboxy-[sulfur-carrier protein]. Reaction R07461. No gene is listed for this step.
3. New starting compound: Glycine <=> Iminoglycine. Glycine + Oxygen <=> Iminoglycine + Hydrogen peroxide (R07463, EC 1.4.3.19). Catalysed by glycine oxidase: H924_08625.
4. 1-Deoxy-D-xylulose 5-phosphate + Iminoglycine + Thiocarboxy-[sulfur-carrier protein] <=> 2-[(2R,5Z)-2-Carboxy-4-methylthiazol-5(2H)-ylidene]ethyl phosphate. 1-Deoxy-D-xylulose 5-phosphate + Iminoglycine + Thiocarboxy-[sulfur-carrier protein] <=> 2-[(2R,5Z)-2-Carboxy-4-methylthiazol-5(2H)-ylidene]ethyl phosphate + Sulfur-carrier protein + 2 H2O (R10247, EC 2.8.1.10). Catalysed by thiazole synthase: thiG (H924_08635).
5. 2-[(2R,5Z)-2-Carboxy-4-methylthiazol-5(2H)-ylidene]ethyl phosphate <=> 2-(2-Carboxy-4-methylthiazol-5-yl)ethyl phosphate. Reaction R09977. No gene is listed for this step.
6. New starting compound: Aminoimidazole ribotide <=> 4-Amino-2-methyl-5-(phosphooxymethyl)pyrimidine. Aminoimidazole ribotide + S-Adenosyl-L-methionine <=> 4-Amino-2-methyl-5-(phosphooxymethyl)pyrimidine + 5'-Deoxyadenosine + L-Methionine + Formate + CO (R03472, EC 4.1.99.17). Catalysed by phosphomethylpyrimidine synthase: H924_06040.
7. 4-Amino-2-methyl-5-(phosphooxymethyl)pyrimidine <=> 4-Amino-5-hydroxymethyl-2-methylpyrimidine diphosphate. Reaction R04509 (H924_06710), as in step 3 of reaction sequence 34.
8. 4-Amino-5-hydroxymethyl-2-methylpyrimidine diphosphate + 2-(2-Carboxy-4-methylthiazol-5-yl)ethyl phosphate <=> Thiamin monophosphate. 4-Amino-5-hydroxymethyl-2-methylpyrimidine diphosphate + 2-(2-Carboxy-4-methylthiazol-5-yl)ethyl phosphate <=> Thiamin monophosphate + Diphosphate + CO2 (R10712, EC 2.5.1.3). Catalysed by thiamine-phosphate pyrophosphorylase: thiE; hydroxymethylpyrimidine kinase / phosphomethylpyrimidine kinase / thiamine-phosphate diphosphorylase: H924_06710.
9. Thiamin monophosphate <=> Thiamin diphosphate. ATP + Thiamin monophosphate <=> ADP + Thiamin diphosphate (R00617, EC 2.7.4.16). Catalysed by thiamine-monophosphate kinase: H924_06125.

## Reaction sequence 51 (genes listed for only part of it)
1. D-Glucose 1-phosphate <=> ADP-glucose. ATP + D-Glucose 1-phosphate <=> Diphosphate + ADP-glucose (R00948, EC 2.7.7.27). Catalysed by glucose-1-phosphate adenylyltransferase: glgC (H924_05270).
2. ADP-glucose <=> Amylose. Reaction R02421. No gene is listed for this step.
3. Amylose <=> Starch (R02110, EC 2.4.1.18). Catalysed by 1,4-alpha-glucan branching enzyme: H924_05680.
4. Starch <=> Maltodextrin. Starch + n H2O <=> (n+1) Maltodextrin (R11261, EC 3.2.1.68). Catalysed by isoamylase: H924_08870.
5. Maltodextrin <=> 1-alpha-D-[(1->4)-alpha-D-Glucosyl](n-1)-alpha-D-glucopyranoside (R01824, EC 5.4.99.15). Catalysed by (1->4)-alpha-D-glucan 1-alpha-D-glucosylmutase: H924_08895.
6. 1-alpha-D-[(1->4)-alpha-D-Glucosyl](n-1)-alpha-D-glucopyranoside <=> alpha,alpha-Trehalose. 1-alpha-D-[(1->4)-alpha-D-Glucosyl](n-1)-alpha-D-glucopyranoside + H2O <=> alpha,alpha-Trehalose + Maltodextrin (R11256, EC 3.2.1.141). Catalysed by maltooligosyltrehalose trehalohydrolase: H924_08930.

## Reaction sequence 52 (genes listed for only part of it)
1. Acetyl-CoA + Oxaloacetate <=> Citrate. Reaction R00351 (gltA, H924_04910), as in step 1 of reaction sequence 44.
2. Citrate <=> cis-Aconitate. Reaction R01325. No gene is listed for this step.
3. cis-Aconitate <=> Isocitrate. Reaction R01900. No gene is listed for this step.
4. Isocitrate <=> Glyoxylate. Isocitrate <=> Succinate + Glyoxylate (R00479, EC 4.1.3.1). Catalysed by isocitrate/methylisocitrate lyase: H924_09795.
5. Acetyl-CoA + Glyoxylate <=> (S)-Malate. (S)-Malate + CoA <=> Acetyl-CoA + H2O + Glyoxylate (R00472, EC 2.3.3.9). Catalysed by malate synthase: H924_09790.
6. (S)-Malate <=> Oxaloacetate. Reaction R00342 (H924_10025), as in step 7 of reaction sequence 16.

## Reaction sequence 53 (genes listed for only part of it)
1. L-Aspartate <=> Iminoaspartate. Reaction R00481 or R07410 or R07407. No gene is listed for this step.

Name of this pathway: Metabolic pathways - Corynebacterium callunae
KEGG pathway ccn01100
